Galactose metabolism in Rhodopseudomonas palustris (strain HaA2)
Subsystem of Path2Models BMID000000140703, a genome-scale metabolic model of Rhodopseudomonas palustris (strain HaA2). It holds 17 reactions and 12 genes.
The model assigns no subsystems; reactions are grouped by the KEGG pathway of their KEGG reaction, so a group may be only a fragment of its pathway. Arrows are two-way because the pipeline did not curate directions.

- alpha-D-glucose 6-phosphate(2-) <-> alpha-D-glucose 1-phosphate(2-) in the intracellular. alpha-D-Glucose 1-phosphate 1,6-phosphomutase (EC 5.4.2.10, 5.4.2.2, 5.4.2.5, 5.4.2.6, 5.4.2.8), encoded by RPB_1523 or RPB_4039 or MetaCyc_GHF1_4088_MONOMER.
- H(+) + diphosphate(3-) + UDP-D-glucose(2-) <-> H(+) + UTP (3-) + alpha-D-glucose 1-phosphate(2-) in the intracellular. UTP:alpha-D-glucose-1-phosphate uridylyltransferase (EC 2.7.7.9), encoded by RPB_4535 or MetaCyc_GHF1_4594_MONOMER.
- 2 H(+) + D-tagatose 1,6-bisphosphate + UDP <-> UTP (3-) + D-tagatofuranose 6-phosphate(2-) in the intracellular. UTP:D-Tagatose 6-phosphate 1-phosphotransferase (EC 2.7.1.11), encoded by RPB_0444.
- H(+) + D-tagatose 1,6-bisphosphate + ADP <-> ATP + D-tagatofuranose 6-phosphate(2-) in the intracellular. ATP:D-tagatose-6-phosphate 1-phosphotransferase (EC 2.7.1.11, 2.7.1.144, 2.7.1.145, 2.7.1.56), encoded by RPB_0444.
- 2 H(+) + D-tagatose 1,6-bisphosphate + CDP <-> CTP(3-) + D-tagatofuranose 6-phosphate(2-) in the intracellular. CTP:D-Tagatose 6-phosphate 1-phosphotransferase (EC 2.7.1.11), encoded by RPB_0444.
- 2 H(+) + D-tagatose 1,6-bisphosphate + IDP <-> ITP(3-) + D-tagatofuranose 6-phosphate(2-) in the intracellular. ITP:D-Tagatose 6-phosphate 1-phosphotransferase (EC 2.7.1.11), encoded by RPB_0444.
- H2O + raffinose <-> sucrose + D-galactopyranose in the intracellular. Raffinose galactohydrolase (EC 3.2.1.22), encoded by RPB_0445.
- raffinose + D-galactopyranose <-> stachyose + H2O in the intracellular. R03634 (EC 3.2.1.22), encoded by RPB_0445.
- melibiose + D-galactopyranose <-> manninotriose + H2O in the intracellular. R05549 (EC 3.2.1.22), encoded by RPB_0445.
- H2O + 3-beta-D-galactosyl-sn-glycerol <-> alditol + D-galactopyranose in the intracellular. Galactosylglycerol galactohydrolase (EC 3.2.1.22), encoded by RPB_0445.
- H2O + Epimelibiose <-> D-mannopyranose + D-galactopyranose in the intracellular. Epimelibiose galactohydrolase (EC 3.2.1.22), encoded by RPB_0445.
- H2O + 1-O-β-D-glucopyranosyl-D-mannitol <-> D-glucitol + D-galactopyranose in the intracellular. Melibiitol galactohydrolase (EC 3.2.1.22), encoded by RPB_0445.
- H2O + alpha-D-galactosyl-(1->3)-1D-myo-inositol <-> myo-inositol + D-galactopyranose in the intracellular. 3-O-alpha-D-Galactosyl-1D-myo-inositol galactohydrolase (EC 3.2.1.22), encoded by RPB_0445.
- melibiose + H2O <-> D-glucopyranose + D-galactopyranose in the intracellular. melibiose galactohydrolase (EC 3.2.1.20, 3.2.1.22), encoded by RPB_0445.
- sucrose + H2O <-> beta-D-fructofuranose + D-glucopyranose in the intracellular. sucrose glucohydrolase (EC 3.2.1.10, 3.2.1.20, 3.2.1.26, 3.2.1.48), encoded by RPB_0810.
- UDP-D-glucose(2-) <-> UDP-alpha-D-galactose in the intracellular. UDP-glucose 4-epimerase (EC 5.1.3.2), encoded by RPB_1012 or RPB_1597 or MetaCyc_GHF1_1027_MONOMER or MetaCyc_GHF1_1617_MONOMER.
- UDP-alpha-D-galactose <-> UDP-alpha-D-galactofuranose in the intracellular. UDP-D-galactopyranose furanomutase (EC 5.4.99.9), no gene assigned.